Biotin metabolism in Veillonella dispar
Subsystem of Veillonella_dispar (ChildrenGutMicrobialGEMs), a genome-scale metabolic model of Veillonella dispar. It holds 5 reactions.

- H+ + ATP + CoA + Pimelate -> PPi + AMP + Pimeloyl-CoA in the cytosol. 6-Carboxyhyxanoate:CoA ligase (AMP-forming) (EC 6.2.1.14), no gene assigned. KEGG R03209.
- H+ + L-Alanine + Pimeloyl-CoA -> CoA + CO2 + 8-Amino-7-oxononanoate in the cytosol. 6-Carboxyhexanoyl-CoA:L-alanine C-carboxyhexanoyltransferase (EC 2.3.1.47), no gene assigned. KEGG R03210.
- S-Adenosyl-L-methionine + 8-Amino-7-oxononanoate <-> 7-8-Diaminononanoate + S-Adenosyl-4-methylthio-2-oxobutanoate in the cytosol. S-Adenosyl-L-methionine:8-amino-7-oxononanoate aminotransferase (EC 2.6.1.62), no gene assigned. KEGG R03231.
- ATP + CO2 + 7-8-Diaminononanoate -> 3 H+ + ADP + Phosphate + Dethiobiotin in the cytosol. 7,8-Diaminononanoate:carbon-dioxide cyclo-ligase (EC 6.3.3.3), no gene assigned. KEGG R03182.
- PPi + Biotinyl-5-AMP -> H+ + ATP + BIOT in the cytosol. Biotin:CoA ligase (AMP-forming) (EC 6.2.1.11), no gene assigned. KEGG R01074.